O-Antigen nucleotide sugar biosynthesis - Cutibacterium acnes HL096PA1
KEGG pathway pach00541
Organism: Cutibacterium acnes HL096PA1 (Prokaryotes > Bacteria > Actinomycetota > Cutibacterium)
Projected from a reference pathway through KEGG orthologs, so not all of it need apply to this organism.
Class: Metabolism > Glycan biosynthesis and metabolism

The O-antigen is a repetitive glycan polymer with a repeat unit of two to six sugar residues, and comprises the outermost and immunogenic domain of the lipopolysaccharide (map00540). Most of the sugar residues are derived from nucleotide sugars and the genes for their biosynthesis seem to be well conserved among Gram-negative bacterial species. They include UDP-sugars synthesized from Glc-1P via UDP-Glc or from GlcNAc-1P via UDP-GlcNAc, GDP-sugars synthesized from Fru-6P via GDP-Man, and dTDP-sugars and CDP-sugars synthesized from Glc-1P via dTDP-Glc and CDP-Glc, respectively. CMP-sugars are also synthesized from UDP-GlcNAc. The O-antigen nucleotide sugar biosynthesis genes often form gene clusters with glycosyltransferase genes and other processing genes such as for translocation and polymerization.

[Reactions]
* D-Glucose 1-phosphate => dTDP-glucose. dTTP + D-Glucose 1-phosphate <=> Diphosphate + dTDP-glucose (R02328, EC 2.7.7.24). Catalysed by glucose-1-phosphate thymidylyltransferase: PAGK_2197.
* UDP-2-acetamido-3-amino-2,3-dideoxy-alpha-D-glucuronate => UDP-2,3-diacetamido-2,3-dideoxy-alpha-D-glucuronate. Acetyl-CoA + UDP-2-acetamido-3-amino-2,3-dideoxy-alpha-D-glucuronate <=> CoA + UDP-2,3-diacetamido-2,3-dideoxy-alpha-D-glucuronate (R10100, EC 2.3.1.201). Catalysed by UDP-2-acetamido-3-amino-2,3-dideoxy-glucuronate N-acetyltransferase: PAGK_0139.
* UDP-N-acetyl-alpha-D-glucosamine <=> UDP-N-acetyl-D-mannosamine (R00420, EC 5.1.3.14). Catalysed by UDP-N-acetylglucosamine 2-epimerase (non-hydrolysing): PAGK_0153.
* D-Mannose 1-phosphate <=> GDP-mannose. GTP + D-Mannose 1-phosphate <=> Diphosphate + GDP-mannose (R00885, EC 2.7.7.13). Catalysed by mannose-1-phosphate guanylyltransferase: PAGK_1624.
* D-Glucose 1-phosphate <=> UDP-glucose. UTP + D-Glucose 1-phosphate <=> Diphosphate + UDP-glucose (R00289, EC 2.7.7.9). Catalysed by UTP--glucose-1-phosphate uridylyltransferase: PAGK_0506.
* N-Acetyl-alpha-D-glucosamine 1-phosphate => UDP-N-acetyl-alpha-D-glucosamine. UTP + N-Acetyl-alpha-D-glucosamine 1-phosphate <=> Diphosphate + UDP-N-acetyl-alpha-D-glucosamine (R00416, EC 2.7.7.23). Catalysed by UDP-N-acetylglucosamine/UDP-N-acetylgalactosamine diphosphorylase: PAGK_1230; bifunctional UDP-N-acetylglucosamine pyrophosphorylase / glucosamine-1-phosphate N-acetyltransferase: PAGK_0549.

[Compounds on the reference map, across all species]
UDP-glucose; UDP-N-acetyl-alpha-D-glucosamine; UDP-alpha-D-galactose; D-Fructose 6-phosphate; GDP-mannose; D-Glucose 1-phosphate; CMP-N-acetylneuraminate; UDP-glucuronate; UDP-N-acetyl-D-galactosamine; N-Acetylneuraminate; D-Mannose 6-phosphate; GDP-L-fucose; CDP-glucose; UDP-D-galacturonate; D-Mannose 1-phosphate; N-Acetyl-D-mannosamine; dTDP-4-dehydro-beta-L-rhamnose; dTDP-glucose; UDP-N-acetyl-D-mannosamine; CDP-4-dehydro-6-deoxy-D-glucose; GDP-4-dehydro-6-deoxy-D-mannose; CDP-abequose; UDP-L-iduronate; GDP-6-deoxy-D-talose; GDP-6-deoxy-D-mannose; dTDP-6-deoxy-beta-L-talose; dTDP-L-rhamnose; CDP-3,6-dideoxy-D-glucose; CDP-3,6-dideoxy-D-mannose; UDP-alpha-D-galactofuranose; dTDP-4-amino-4,6-dideoxy-D-glucose; CDP-4-dehydro-3,6-dideoxy-D-glucose; dTDP-4-amino-4,6-dideoxy-D-galactose; N-Acetyl-alpha-D-glucosamine 1-phosphate; UDP-N-acetyl-2-amino-2-deoxy-D-glucuronate; UDP-2-acetamido-4-dehydro-2,6-dideoxyglucose; UDP-2-acetamido-4-amino-2,4,6-trideoxy-alpha-D-glucose; dTDP-4-acetamido-4,6-dideoxy-D-glucose; UDP-N-acetyl-D-mannosaminouronate; dTDP-D-fucose; dTDP-4-oxo-6-deoxy-D-glucose; dTDP-3-oxo-6-deoxy-D-glucose; dTDP-3-amino-3,6-dideoxy-D-glucose; UDP-N-acetyl-D-galactosaminuronic acid; CDP-4-dehydro-3,6-dideoxy-D-glucose epimer; CDP-ascarylose; UDP-2,3-diacetamido-2,3-dideoxy-alpha-D-glucuronate; UDP-2,3-diacetamido-2,3-dideoxy-alpha-D-mannuronate; UDP-2-acetamido-2,6-dideoxy-beta-L-arabino-hexos-4-ulose; dTDP-3-amino-3,6-dideoxy-alpha-D-galactopyranose; dTDP-3-dehydro-6-deoxy-alpha-D-galactopyranose; UDP-4-amino-4,6-dideoxy-N-acetyl-beta-L-altrosamine; UDP-2,4-bis(acetamido)-2,4,6-trideoxy-beta-L-altropyranose; 2,4-Bis(acetamido)-2,4,6-trideoxy-beta-L-altropyranose; Pseudaminic acid; CMP-pseudaminic acid; dTDP-3-acetamido-3,6-dideoxy-alpha-D-galactopyranose; UDP-2-acetamido-3-amino-2,3-dideoxy-alpha-D-glucuronate; UDP-2-acetamido-2-deoxy-alpha-D-ribo-hex-3-uluronate; dTDP-4-acetamido-4,6-dideoxy-alpha-D-galactose; GDP-4-dehydro-3,6-dideoxy-alpha-D-mannose; GDP-beta-L-colitose; GDP-4-amino-4,6-dideoxy-alpha-D-mannose; GDP-4-acetamido-4,6-dideoxy-alpha-D-mannose; dTDP-alpha-D-fucofuranose; UDP-2-acetamido-2,6-dideoxy-beta-L-talose; UDP-2-acetamido-2,6-dideoxy-beta-L-lyxo-4-hexulose; UDP-N-acetyl-beta-L-fucosamine; UDP-2-acetamido-2-deoxy-alpha-D-galacturonamide; UDP-2,3-dideoxy-2-acetamido-3-acetamidino-alpha-D-mannuronic acid; UDP-2-acetamido-4-(D-alanylamino)-2,4,6-trideoxy-alpha-D-glucopyranose; UDP-2-acetamido-4-(D-alanylamino)-2,4,6-trideoxy-alpha-D-mannopyranose; 2-Acetamido-4-(D-alanylamino)-2,4,6-trideoxy-D-mannopyranose; 5-N-Acetyl-7-N-(D-alanyl)-legionaminic acid; CMP-5-N-acetyl-7-N-(D-alanyl)-legionaminic acid; UDP-2,4-diacetamido-2,4,6-trideoxy-beta-L-idose; UDP-2,4-diacetamido-2,4,6-trideoxy-beta-L-gulose; 2,4-Diacetamido-2,4,6-trideoxy-beta-L-gulose; 5,7-Diacetamido-3,5,7,9-tetradeoxy-L-glycero-D-galacto-non-2-ulosonic acid; CMP-5,7-diacetamido-3,5,7,9-tetradeoxy-L-glycero-D-galacto-non-2-ulosonic acid; dTDP-3-acetamido-3,6-dideoxy-alpha-D-glucose; UDP-2-acetamido-2,6-dideoxy-beta-L-mannose; UDP-2-acetamido-2,6-dideoxy-beta-L-glucose; UDP-2-acetamido-2,6-dideoxy-alpha-D-galactose; UDP-2-acetamido-2,6-dideoxy-alpha-D-glucose; UDP-2,6-dideoxy-2-acetamidino-beta-L-galactose; UDP-4-amino-4,6-dideoxy-N-acetyl-beta-L-idosamine; GDP-N-formyl-alpha-D-perosamine; UDP-2-acetamido-4-amino-2,4,6-trideoxy-D-galactose; UDP-2-acetamido-2-deoxy-L-altruronic acid

[Related pathways]
* Amino sugar and nucleotide sugar metabolism
